De Novo Triacylglycerol Biosynthesis TG(20:1(11Z)/22:1(13Z)/20:5(5Z,8Z,11Z,14Z,17Z)) (SMP0155438, PW157107)

Organism: Bos taurus
Category: Metabolite Pathway / Metabolic
Propagated by homology from SMP0022784

Description
A triglyceride (TG, triacylglycerol, TAG, or triacylglyceride) is an ester derived from glycerol and three fatty acids. Triglycerides are the main constituents of body fat in humans and other animals, as well as vegetable fat. They are also present in the blood to enable the bidirectional transference of adipose fat and blood glucose from the liver, and are a major component of human skin oils. (Wikipedia) De novo biosynthesis of triglycerides is also known as the phosphatidic acid pathway, and it is mainly associated with the liver and adipose tissue. All membrane-localized enzymes are coloured dark green in the image. First, dihydroxyacetone phosphate (or glycerone phosphate) from glycolysis is used by the cytosolic enzyme glycerol-3-phosphate dehydrogenase [NAD(+)] to synthesize sn-glycerol 3-phosphate. Second, the mitochondrial outer membrane enzyme glycerol-3-phosphate acyltransferase esterifies an acyl-group to the sn-1 position of sn-glycerol 3-phosphate to form 1-acyl-sn-glycerol 3-phosphate (lysophosphatidic acid or LPA). The next three steps are localized to the endoplasmic reticulum membrane. The enzyme 1-acyl-sn-glycerol-3-phosphate acyltransferase converts LPA into phosphatidic acid (1,2-diacyl-sn-glycerol 3-phosphate) by esterifying an acyl-group to the sn-2 position of the glycerol backbone. Next, magnesium-dependent phosphatidate phosphatase catalyzes the conversion of phosphatidic acid into diacylglycerol. Last, the enzyme diacylglycerol O-acyltransferase synthesizes triacylglycerol from diacylglycerol and a fatty acyl-CoA.

Reactions among these elements
1. Dihydroxyacetone phosphate + NADH => Glycerol 3-phosphate + NAD; catalysed by Glycerol-3-phosphate dehydrogenase [NAD(+)], cytoplasmic (GPD1)
2. Gondoyl-CoA + Glycerol 3-phosphate => Coenzyme A + LysoPA(20:1(11Z)/0:0); catalysed by Glycerol-3-phosphate acyltransferase (GNPAT)
3. LysoPA(20:1(11Z)/0:0) + Erucoyl-CoA => Coenzyme A + PA(20:1(11Z)/22:1(13Z)); catalysed by 1-Acyl-sn-glycerol-3-phosphate acyltransferase (AGPAT1)
4. PA(20:1(11Z)/22:1(13Z)) + Water => DG(20:1(11Z)/22:1(13Z)/0:0) + Phosphate; catalysed by Phosphatidate phosphatase
5. DG(20:1(11Z)/22:1(13Z)/0:0) + Eicosapentaenoyl-CoA => TG(20:1(11Z)/22:1(13Z)/20:5(5Z,8Z,11Z,14Z,17Z)) + Coenzyme A; catalysed by Diacylglycerol O-acyltransferase

Proteins
Glycerol-3-phosphate dehydrogenase [NAD(+)], cytoplasmic (GPD1, Q5EA88)

Metabolites
Coenzyme A; DG(20:1(11Z)/22:1(13Z)/0:0); Dihydroxyacetone phosphate; Eicosapentaenoyl-CoA; Erucoyl-CoA; Glycerol 3-phosphate; Gondoyl-CoA; Hydrogen Ion; LysoPA(20:1(11Z)/0:0); NAD; NADH; PA(20:1(11Z)/22:1(13Z)); Phosphate; TG(20:1(11Z)/22:1(13Z)/20:5(5Z,8Z,11Z,14Z,17Z)); Water

References
PMID 16305752, PMID 16276094, PMID 11860120, PMID 19393038, PMID 11827942, PMID 12077321